One subsystem of Path2Models BMID000000140265, a genome-scale metabolic model of Leuconostoc gasicomitatum (strain DSM 15947 / CECT 5767 / JCM 12535 / LMG 18811 / TB1-10): 14 reactions and 15 genes.
The model assigns no subsystems; reactions are grouped by the KEGG pathway of their KEGG reaction, so a group may be only a fragment of its pathway. Arrows are two-way because the pipeline did not curate directions.

reaction | equation | compartment | EC | gene rule | PMID
4-(2-carboxyphenyl)-4-oxobutanoyl-CoA dehydratase (cyclizing) | H2O + 1,4-dihydroxy-2-naphthoyl-CoA(4-) ⇌ H(+) + 4-(2'-carboxyphenyl)-4-oxobutyryl-CoA | intracellular | 4.1.3.36 | menB [LEGAS_1895] or MetaCyc_GHH1_1466_MONOMER | -
O-Succinylbenzoate:CoA ligase (AMP-forming) | diphosphate(3-) + AMP + 4-(2'-carboxyphenyl)-4-oxobutyryl-CoA ⇌ CoA + 2-succinatobenzoate + ATP | intracellular | 6.2.1.26 | LEGAS_RS09470 [LEGAS_1880] or MetaCyc_GHH1_1469_MONOMER | -
(1R,6R)-6-hydroxy-2-succinylcyclohexa-2,4-diene-1-carboxylate hydrolyase (2-succinylbenzoate-forming) | 2-succinatobenzoate + H2O ⇌ (1R,6R)-2-(3-carboxylatopropanoyl)-6-hydroxycyclohexa-2,4-diene-1-carboxylate | intracellular | 4.2.1.113 | menC [LEGAS_0915] or MetaCyc_GHH1_1467_MONOMER | -
2-succinyl-6-hydroxy-2,4-cyclohexadiene-1-carboxylate synthase | (1R,6R)-2-(3-carboxylatopropanoyl)-6-hydroxycyclohexa-2,4-diene-1-carboxylate + pyruvate ⇌ 2-succinyl-5-enolpyruvyl-6-hydroxy-3-cyclohexene-1-carboxylate | intracellular | 4.2.99.20 | menH [LEGAS_0914] or MetaCyc_GHH1_1471_MONOMER | -
2-succinyl-5-enolpyruvyl-6-hydroxy-3-cyclohexene-1-carboxylate synthase | H(+) + 2-oxoglutarate + isochorismate(2-) ⇌ CO(2) + 2-succinyl-5-enolpyruvyl-6-hydroxy-3-cyclohexene-1-carboxylate | intracellular | 2.2.1.9 | menD [LEGAS_0913] or MetaCyc_GHH1_1471_MONOMER | -
all-trans-polyprenyl diphosphate:1,4-dihydroxy-2-naphthoate polyprenyltransferase | 1,4-dihydroxy-2-naphthoate + all-trans-Octaprenyl diphosphate ⇌ diphosphate(3-) + CO(2) + 2-Demethylmenaquinone | intracellular | 2.5.1.74 | LEGAS_RS02115 [LEGAS_0426] | -
S-adenosyl-L-methione:demethylmenaquinone methyltransferase | H(+) + S-adenosyl-L-homocysteine + Menaquinone ⇌ S-adenosyl-L-methionine + 2-Demethylmenaquinone | intracellular | 2.1.1.163 | ubiE [LEGAS_1879] | -
R06859 | H(+) + Phylloquinone + S-adenosyl-L-homocysteine ⇌ S-adenosyl-L-methionine + demethylphylloquinone | intracellular | 2.1.1.163 | ubiE [LEGAS_1879] | -
R06858 | 1,4-dihydroxy-2-naphthoate + Phytyl diphosphate ⇌ diphosphate(3-) + CO(2) + demethylphylloquinone | intracellular | 2.5.1.- | LEGAS_RS02115 [LEGAS_0426] | -
R08774 | S-adenosyl-L-homocysteine + 2-Polyprenyl-3-methyl-6-methoxy-1,4-benzoquinone ⇌ S-adenosyl-L-methionine + 2-Polyprenyl-6-methoxy-1,4-benzoquinone | intracellular | 2.1.1.201 | ubiE [LEGAS_1879] | -
methyltransferase | H(+) + S-adenosyl-L-homocysteine + 2-Octaprenyl-3-methyl-6-methoxy-1,4-benzoquinone ⇌ S-adenosyl-L-methionine + 6-methoxy-2-octaprenyl-1,4-benzoquinone | intracellular | 2.1.1.163, 2.1.1.201 | ubiE [LEGAS_1879] | -
chorismate hydroxymutase | chorismate(2-) ⇌ isochorismate(2-) | intracellular | 5.4.4.2, 5.4.99.6 | LEGAS_RS04555 [LEGAS_0912] or MetaCyc_GHH1_1470_MONOMER | -
L-tyrosine:2-oxoglutarate aminotransferase | 2-oxoglutarate + L-tyrosine zwitterion ⇌ 3-(4-hydroxyphenyl)pyruvate + L-glutamate | intracellular | 2.6.1.1, 2.6.1.5, 2.6.1.57, 2.6.1.9 | hisC [LEGAS_0631] or MetaCyc_GHH1_107_MONOMER | -
1,4-dihydroxy-2-naphthoyl-CoA hydrolase | H2O + 1,4-dihydroxy-2-naphthoyl-CoA(4-) ⇌ H(+) + CoA + 1,4-dihydroxy-2-naphthoate | intracellular | 3.1.2.28 | - | -

Subsystem: Ubiquinone and other terpenoid-quinone biosynthesis